Fatty acid synthesis in Mus musculus (part 4 of 7)
Subsystem of Mus musculus (SchroederLabWSU/ecMMU1868-TPS), a genome-scale metabolic model of Mus musculus. It holds 1091 reactions and 60 genes.

reaction | equation | compartment | EC | gene rule | PMID
Very-Long-Chain 3-Oxoacyl Coenzyme A Synthase | (11Z,14Z)-Icosadienoyl Coenzyme A + H+ + Malonyl Coenzyme A + 1.59537 prot_A0A0R4J1P7 → 3-Oxodocasa-Cis,Cis-13,16-Dienoyl Coenzyme A + CO2 + CoA | cytoplasm | - | Elovl2 | -
Long-Chain-Fatty-Acid Coenzyme A Ligase | 11Z,14Z-Eicosadienoic Acid + ATP + CoA + 386.645 prot_D3YZ56 → (11Z,14Z)-Icosadienoyl Coenzyme A + AMP + Diphosphate | cytoplasm | - | Acsbg1 | -
Long-Chain-Fatty-Acid Coenzyme A Ligase | 11Z,14Z-Eicosadienoic Acid + ATP + CoA + 8.35428 prot_D3Z4I4 → (11Z,14Z)-Icosadienoyl Coenzyme A + AMP + Diphosphate | cytoplasm | - | Acsl3 | -
Long-Chain-Fatty-Acid Coenzyme A Ligase | 11Z,14Z-Eicosadienoic Acid + ATP + CoA + 12.6527 prot_Q2XU92 → (11Z,14Z)-Icosadienoyl Coenzyme A + AMP + Diphosphate | cytoplasm | - | Acsbg2 | -
Long-Chain-Fatty-Acid Coenzyme A Ligase | 11Z,14Z-Eicosadienoic Acid + ATP + CoA + 4.91815 prot_O35488 → (11Z,14Z)-Icosadienoyl Coenzyme A + AMP + Diphosphate | cytoplasm | - | Slc27a2 | -
Long-Chain-Fatty-Acid Coenzyme A Ligase | 11Z,14Z-Eicosadienoic Acid + ATP + CoA + 0.00151309 prot_A0A1B0GRS8 → (11Z,14Z)-Icosadienoyl Coenzyme A + AMP + Diphosphate | cytoplasm | - | Acsl1 | -
Long-Chain-Fatty-Acid Coenzyme A Ligase | 11Z,14Z-Eicosadienoic Acid + ATP + CoA + 7.79673 prot_B1ARG5 → (11Z,14Z)-Icosadienoyl Coenzyme A + AMP + Diphosphate | cytoplasm | - | Acsl6 | -
Long-Chain-Fatty-Acid Coenzyme A Ligase | 11Z,14Z-Eicosadienoic Acid + ATP + CoA + 2457.99 prot_A0A286YCF3 → (11Z,14Z)-Icosadienoyl Coenzyme A + AMP + Diphosphate | cytoplasm | - | Acsl5 | -
Long-Chain-Fatty-Acid Coenzyme A Ligase | 13Z,16Z-Docosadienoic Acid + ATP + CoA + 1.50764 prot_Q9QUJ7 → 13Z,16Z-Docosadienoyl Coenzyme A + AMP + Diphosphate | cytoplasm | - | Acsl4 | -
Long-Chain-Fatty-Acid Coenzyme A Ligase | 13Z,16Z-Docosadienoic Acid + ATP + CoA + 386.645 prot_D3YZ56 → 13Z,16Z-Docosadienoyl Coenzyme A + AMP + Diphosphate | cytoplasm | - | Acsbg1 | -
Long-Chain-Fatty-Acid Coenzyme A Ligase | 13Z,16Z-Docosadienoic Acid + ATP + CoA + 9.04839 prot_D3Z4I4 → 13Z,16Z-Docosadienoyl Coenzyme A + AMP + Diphosphate | cytoplasm | - | Acsl3 | -
Long-Chain-Fatty-Acid Coenzyme A Ligase | 13Z,16Z-Docosadienoic Acid + ATP + CoA + 12.344 prot_Q2XU92 → 13Z,16Z-Docosadienoyl Coenzyme A + AMP + Diphosphate | cytoplasm | - | Acsbg2 | -
Long-Chain-Fatty-Acid Coenzyme A Ligase | 13Z,16Z-Docosadienoic Acid + ATP + CoA + 5.04031 prot_O35488 → 13Z,16Z-Docosadienoyl Coenzyme A + AMP + Diphosphate | cytoplasm | - | Slc27a2 | -
Long-Chain-Fatty-Acid Coenzyme A Ligase | 13Z,16Z-Docosadienoic Acid + ATP + CoA + 0.00151309 prot_A0A1B0GRS8 → 13Z,16Z-Docosadienoyl Coenzyme A + AMP + Diphosphate | cytoplasm | - | Acsl1 | -
Long-Chain-Fatty-Acid Coenzyme A Ligase | 13Z,16Z-Docosadienoic Acid + ATP + CoA + 9.34967 prot_B1ARG5 → 13Z,16Z-Docosadienoyl Coenzyme A + AMP + Diphosphate | cytoplasm | - | Acsl6 | -
Long-Chain-Fatty-Acid Coenzyme A Ligase | 13Z,16Z-Docosadienoic Acid + ATP + CoA + 2457.99 prot_A0A286YCF3 → 13Z,16Z-Docosadienoyl Coenzyme A + AMP + Diphosphate | cytoplasm | - | Acsl5 | -
Long-Chain-Fatty-Acid Coenzyme A Ligase | 10Z,13Z,16Z-Docosatriynoic Acid + ATP + CoA + 1.50764 prot_Q9QUJ7 → 10Z,13Z,16Z-Docosatrienoyl Coenzyme A + AMP + Diphosphate | cytoplasm | - | Acsl4 | -
Long-Chain-Fatty-Acid Coenzyme A Ligase | 10Z,13Z,16Z-Docosatriynoic Acid + ATP + CoA + 386.645 prot_D3YZ56 → 10Z,13Z,16Z-Docosatrienoyl Coenzyme A + AMP + Diphosphate | cytoplasm | - | Acsbg1 | -
Long-Chain-Fatty-Acid Coenzyme A Ligase | 10Z,13Z,16Z-Docosatriynoic Acid + ATP + CoA + 14.3669 prot_D3Z4I4 → 10Z,13Z,16Z-Docosatrienoyl Coenzyme A + AMP + Diphosphate | cytoplasm | - | Acsl3 | -
Long-Chain-Fatty-Acid Coenzyme A Ligase | 10Z,13Z,16Z-Docosatriynoic Acid + ATP + CoA + 18.044 prot_Q2XU92 → 10Z,13Z,16Z-Docosatrienoyl Coenzyme A + AMP + Diphosphate | cytoplasm | - | Acsbg2 | -
Long-Chain-Fatty-Acid Coenzyme A Ligase | 10Z,13Z,16Z-Docosatriynoic Acid + ATP + CoA + 5.5421 prot_O35488 → 10Z,13Z,16Z-Docosatrienoyl Coenzyme A + AMP + Diphosphate | cytoplasm | - | Slc27a2 | -
Long-Chain-Fatty-Acid Coenzyme A Ligase | 10Z,13Z,16Z-Docosatriynoic Acid + ATP + CoA + 0.00151309 prot_A0A1B0GRS8 → 10Z,13Z,16Z-Docosatrienoyl Coenzyme A + AMP + Diphosphate | cytoplasm | - | Acsl1 | -
Long-Chain-Fatty-Acid Coenzyme A Ligase | 10Z,13Z,16Z-Docosatriynoic Acid + ATP + CoA + 9.34967 prot_B1ARG5 → 10Z,13Z,16Z-Docosatrienoyl Coenzyme A + AMP + Diphosphate | cytoplasm | - | Acsl6 | -
Long-Chain-Fatty-Acid Coenzyme A Ligase | 10Z,13Z,16Z-Docosatriynoic Acid + ATP + CoA + 2457.99 prot_A0A286YCF3 → 10Z,13Z,16Z-Docosatrienoyl Coenzyme A + AMP + Diphosphate | cytoplasm | - | Acsl5 | -
Very-Long-Chain 3-Oxoacyl Coenzyme A Synthase | H+ + Heptadecanoyl Coenzyme A + Malonyl Coenzyme A + 0.191526 prot_D3Z136 → 3-Oxononadecanoyl Coenzyme A + CO2 + CoA | cytoplasm | - | Elovl5 | -
Very-Long-Chain 3-Oxoacyl Coenzyme A Reductase | 3-Oxononadecanoyl Coenzyme A + H+ + NADPH + 0.767342 prot_O70503 → 3-Hydroxynonadecanoyl Coenzyme A + NADP+ | cytoplasm | - | Hsd17b12 | -
Very-Long-Chain (3R)-3-Hydroxyacyl Coenzyme A Dehydratase | 3-Hydroxynonadecanoyl Coenzyme A + 1.27456e-05 prot_Q8K2C9 → (2E)-Nonadecenoyl Coenzyme A + H2O | cytoplasm | - | Hacd3 | -
Very-Long-Chain Enoyl Coenzyme A Reductase | (2E)-Nonadecenoyl Coenzyme A + H+ + NADPH + 196.451 prot_Q14C44 → Nonadecanoyl Coenzyme A + NADP+ | cytoplasm | - | Tecr | -
Very-Long-Chain Enoyl Coenzyme A Reductase | (2E)-Nonadecenoyl Coenzyme A + H+ + NADPH + 17.0749 prot_F6V7S2 → Nonadecanoyl Coenzyme A + NADP+ | cytoplasm | - | Tecrl | -
Very-Long-Chain (3R)-3-Hydroxyacyl Coenzyme A Dehydratase | 3-Hydroxynonadecanoyl Coenzyme A + 3.35934e-06 prot_Q9CQJ1 → (2E)-Nonadecenoyl Coenzyme A + H2O | cytoplasm | - | Higd2a | -
Very-Long-Chain (3R)-3-Hydroxyacyl Coenzyme A Dehydratase | 3-Hydroxynonadecanoyl Coenzyme A + 5.52187e-06 prot_A2AQ81 → (2E)-Nonadecenoyl Coenzyme A + H2O | cytoplasm | - | Hacd1 | -
Very-Long-Chain (3R)-3-Hydroxyacyl Coenzyme A Dehydratase | 3-Hydroxynonadecanoyl Coenzyme A + 8.04817e-06 prot_A2AKM2 → (2E)-Nonadecenoyl Coenzyme A + H2O | cytoplasm | - | Hacd4 | -
Very-Long-Chain (3R)-3-Hydroxyacyl Coenzyme A Dehydratase | 3-Hydroxynonadecanoyl Coenzyme A + 8.39303e-06 prot_Q9D3B1 → (2E)-Nonadecenoyl Coenzyme A + H2O | cytoplasm | - | Hacd2 | -
Very-Long-Chain 3-Oxoacyl Coenzyme A Synthase | H+ + Heptadecanoyl Coenzyme A + Malonyl Coenzyme A + 0.330225 prot_Q4V9V3 → 3-Oxononadecanoyl Coenzyme A + CO2 + CoA | cytoplasm | - | Elovl1 | -
Very-Long-Chain 3-Oxoacyl Coenzyme A Synthase | H+ + Heptadecanoyl Coenzyme A + Malonyl Coenzyme A + 3.98932 prot_V9GXI2 → 3-Oxononadecanoyl Coenzyme A + CO2 + CoA | cytoplasm | - | Elovl4 | -
Very-Long-Chain 3-Oxoacyl Coenzyme A Synthase | H+ + Heptadecanoyl Coenzyme A + Malonyl Coenzyme A + 1.28388 prot_A0A498WFQ4 → 3-Oxononadecanoyl Coenzyme A + CO2 + CoA | cytoplasm | - | Elovl3 | -
Very-Long-Chain 3-Oxoacyl Coenzyme A Synthase | H+ + Heptadecanoyl Coenzyme A + Malonyl Coenzyme A + 24.4215 prot_Q9D2Y9 → 3-Oxononadecanoyl Coenzyme A + CO2 + CoA | cytoplasm | - | Elovl7 | -
Very-Long-Chain 3-Oxoacyl Coenzyme A Synthase | H+ + Heptadecanoyl Coenzyme A + Malonyl Coenzyme A + 57.8308 prot_A0A0G2JGX5 → 3-Oxononadecanoyl Coenzyme A + CO2 + CoA | cytoplasm | - | Elovl6 | -
Very-Long-Chain 3-Oxoacyl Coenzyme A Synthase | H+ + Heptadecanoyl Coenzyme A + Malonyl Coenzyme A + 0.643677 prot_A0A0R4J1P7 → 3-Oxononadecanoyl Coenzyme A + CO2 + CoA | cytoplasm | - | Elovl2 | -
Stearoyl Coenzyme A 9-Desaturase | H+ + Heptadecanoyl Coenzyme A + NADPH + Oxygen + 10428.4 prot_P13516 → 10Z-Heptadecenoyl Coenzyme A + 2 H2O + NADP+ | cytoplasm | - | Scd1 | -
Stearoyl Coenzyme A 9-Desaturase | H+ + Heptadecanoyl Coenzyme A + NADPH + Oxygen → 10Z-Heptadecenoyl Coenzyme A + 2 H2O + NADP+ | cytoplasm | - | Gm8091 | -
Stearoyl Coenzyme A 9-Desaturase | H+ + Heptadecanoyl Coenzyme A + NADPH + Oxygen + 10428.4 prot_P13516 → 9Z-Heptadecenoyl Coenzyme A + 2 H2O + NADP+ | cytoplasm | - | Scd1 | -
Stearoyl Coenzyme A 9-Desaturase | H+ + Heptadecanoyl Coenzyme A + NADPH + Oxygen → 9Z-Heptadecenoyl Coenzyme A + 2 H2O + NADP+ | cytoplasm | - | Gm8091 | -
Linoleoyl Coenzyme A, Ferrocytochrome B5:Oxygen Oxidoreductase (6, 7 Cis-Dehydrogenating) | H+ + Linoleic Coenzyme A + NADPH + Oxygen + 377.305 prot_F2WWK5 → 2 H2O + Gamma-Linolenoyl Coenzyme A + NADP+ | cytoplasm | - | Fads2 | -
Linoleoyl Coenzyme A, Ferrocytochrome B5:Oxygen Oxidoreductase (6, 7 Cis-Dehydrogenating) | H+ + Linoleic Coenzyme A + NADPH + Oxygen + 0.340733 prot_A0A494BAD7 → 2 H2O + Gamma-Linolenoyl Coenzyme A + NADP+ | cytoplasm | - | Fads1 | -
Linoleoyl Coenzyme A, Ferrocytochrome B5:Oxygen Oxidoreductase (6, 7 Cis-Dehydrogenating) | H+ + Linoleic Coenzyme A + NADPH + Oxygen + 8.27417 prot_Q3T9H9 → 2 H2O + Gamma-Linolenoyl Coenzyme A + NADP+ | cytoplasm | - | Fads3 | -
HMR 2374 | 3-Oxo-Dihomo-Gama-Linolenoyl Coenzyme A + H+ + NADPH + 0.910841 prot_standard → 3(S)-Hydroxy-Dihomo-Gama-Linolenoyl Coenzyme A + NADP+ | cytoplasm | - | - | -
HMR 2376 | 3(S)-Hydroxy-Dihomo-Gama-Linolenoyl Coenzyme A + 0.910841 prot_standard → Trans-2-Cis,Cis,Cis-8,11,14-Eicosatetraenoyl Coenzyme A + H2O | cytoplasm | - | - | -
HMR 2391 | 2E,7Z,10Z,13Z,16Z-Docosapentaenoyl Coenzyme A + H+ + NADPH + 0.910841 prot_standard → Adrenoyl Coenzyme A + NADP+ | cytoplasm | - | - | -
HMR 2403 | H+ + NADPH + Oxygen + 0.910841 prot_standard + (9Z,12Z,15Z,18Z)-Tetracosatetraenoyl Coenzyme A → 2 H2O + NADP+ + Tetracosa-6,9,12,15,18-All-Cis-Pentaenoyl Coenzyme A | cytoplasm | - | - | -
HMR 2472 | H+ + Alpha-Linolenoyl Coenzyme A + NADPH + Oxygen + 377.305 prot_F2WWK5 → 2 H2O + NADP+ + Stearidonoyl Coenzyme A | cytoplasm | - | Fads2 | -
HMR 2472 | H+ + Alpha-Linolenoyl Coenzyme A + NADPH + Oxygen + 0.340733 prot_A0A494BAD7 → 2 H2O + NADP+ + Stearidonoyl Coenzyme A | cytoplasm | - | Fads1 | -
HMR 2472 | H+ + Alpha-Linolenoyl Coenzyme A + NADPH + Oxygen + 10.5786 prot_Q3T9H9 → 2 H2O + NADP+ + Stearidonoyl Coenzyme A | cytoplasm | - | Fads3 | -
Very-Long-Chain 3-Oxoacyl Coenzyme A Synthase | H+ + Alpha-Linolenoyl Coenzyme A + Malonyl Coenzyme A + 0.533462 prot_D3Z136 → 3-Oxoeicosa-Cis,Cis,Cis-11,14,17-Trienoyl Coenzyme A + CO2 + CoA | cytoplasm | - | Elovl5 | -
Very-Long-Chain 3-Oxoacyl Coenzyme A Reductase | 3-Oxoeicosa-Cis,Cis,Cis-11,14,17-Trienoyl Coenzyme A + H+ + NADPH + 0.767342 prot_O70503 → (3S)-Hydroxy-Eicosa-Cis,Cis,Cis-11,14,17-Trienoyl Coenzyme A + NADP+ | cytoplasm | - | Hsd17b12 | -
Very-Long-Chain (3R)-3-Hydroxyacyl Coenzyme A Dehydratase | (3S)-Hydroxy-Eicosa-Cis,Cis,Cis-11,14,17-Trienoyl Coenzyme A + 1.27456e-05 prot_Q8K2C9 → Trans,Cis,Cis,Cis-2,11,14,17-Eicosatetraenoyl Coenzyme A + H2O | cytoplasm | - | Hacd3 | -
Very-Long-Chain Enoyl Coenzyme A Reductase | Trans,Cis,Cis,Cis-2,11,14,17-Eicosatetraenoyl Coenzyme A + H+ + NADPH + 196.451 prot_Q14C44 → 11Z,14Z,17Z-Eicosatrienoyl Coenzyme A + NADP+ | cytoplasm | - | Tecr | -
Very-Long-Chain Enoyl Coenzyme A Reductase | Trans,Cis,Cis,Cis-2,11,14,17-Eicosatetraenoyl Coenzyme A + H+ + NADPH + 17.0749 prot_F6V7S2 → 11Z,14Z,17Z-Eicosatrienoyl Coenzyme A + NADP+ | cytoplasm | - | Tecrl | -
Very-Long-Chain (3R)-3-Hydroxyacyl Coenzyme A Dehydratase | (3S)-Hydroxy-Eicosa-Cis,Cis,Cis-11,14,17-Trienoyl Coenzyme A + 3.35934e-06 prot_Q9CQJ1 → Trans,Cis,Cis,Cis-2,11,14,17-Eicosatetraenoyl Coenzyme A + H2O | cytoplasm | - | Higd2a | -
Very-Long-Chain (3R)-3-Hydroxyacyl Coenzyme A Dehydratase | (3S)-Hydroxy-Eicosa-Cis,Cis,Cis-11,14,17-Trienoyl Coenzyme A + 5.52187e-06 prot_A2AQ81 → Trans,Cis,Cis,Cis-2,11,14,17-Eicosatetraenoyl Coenzyme A + H2O | cytoplasm | - | Hacd1 | -
Very-Long-Chain (3R)-3-Hydroxyacyl Coenzyme A Dehydratase | (3S)-Hydroxy-Eicosa-Cis,Cis,Cis-11,14,17-Trienoyl Coenzyme A + 8.04817e-06 prot_A2AKM2 → Trans,Cis,Cis,Cis-2,11,14,17-Eicosatetraenoyl Coenzyme A + H2O | cytoplasm | - | Hacd4 | -
Very-Long-Chain (3R)-3-Hydroxyacyl Coenzyme A Dehydratase | (3S)-Hydroxy-Eicosa-Cis,Cis,Cis-11,14,17-Trienoyl Coenzyme A + 8.39303e-06 prot_Q9D3B1 → Trans,Cis,Cis,Cis-2,11,14,17-Eicosatetraenoyl Coenzyme A + H2O | cytoplasm | - | Hacd2 | -
Very-Long-Chain 3-Oxoacyl Coenzyme A Synthase | H+ + Alpha-Linolenoyl Coenzyme A + Malonyl Coenzyme A + 0.330225 prot_Q4V9V3 → 3-Oxoeicosa-Cis,Cis,Cis-11,14,17-Trienoyl Coenzyme A + CO2 + CoA | cytoplasm | - | Elovl1 | -
Very-Long-Chain 3-Oxoacyl Coenzyme A Synthase | H+ + Alpha-Linolenoyl Coenzyme A + Malonyl Coenzyme A + 5.88914 prot_V9GXI2 → 3-Oxoeicosa-Cis,Cis,Cis-11,14,17-Trienoyl Coenzyme A + CO2 + CoA | cytoplasm | - | Elovl4 | -
Very-Long-Chain 3-Oxoacyl Coenzyme A Synthase | H+ + Alpha-Linolenoyl Coenzyme A + Malonyl Coenzyme A + 1.28388 prot_A0A498WFQ4 → 3-Oxoeicosa-Cis,Cis,Cis-11,14,17-Trienoyl Coenzyme A + CO2 + CoA | cytoplasm | - | Elovl3 | -
Very-Long-Chain 3-Oxoacyl Coenzyme A Synthase | H+ + Alpha-Linolenoyl Coenzyme A + Malonyl Coenzyme A + 49.8912 prot_Q9D2Y9 → 3-Oxoeicosa-Cis,Cis,Cis-11,14,17-Trienoyl Coenzyme A + CO2 + CoA | cytoplasm | - | Elovl7 | -
Very-Long-Chain 3-Oxoacyl Coenzyme A Synthase | H+ + Alpha-Linolenoyl Coenzyme A + Malonyl Coenzyme A + 126.465 prot_A0A0G2JGX5 → 3-Oxoeicosa-Cis,Cis,Cis-11,14,17-Trienoyl Coenzyme A + CO2 + CoA | cytoplasm | - | Elovl6 | -
Very-Long-Chain 3-Oxoacyl Coenzyme A Synthase | H+ + Alpha-Linolenoyl Coenzyme A + Malonyl Coenzyme A + 1.59537 prot_A0A0R4J1P7 → 3-Oxoeicosa-Cis,Cis,Cis-11,14,17-Trienoyl Coenzyme A + CO2 + CoA | cytoplasm | - | Elovl2 | -
Prostaglandin-Endoperoxide Synthase | H+ + NADPH + 2 Oxygen + 0.00363418 prot_Q05769 + Timnodonic Acid C20:5, N-3 → Prostaglandin H3 + H2O + NADP+ | cytoplasm | - | Ptgs2 | -
Prostaglandin-Endoperoxide Synthase | H+ + NADPH + 2 Oxygen + 0.0036357 prot_P22437 + Timnodonic Acid C20:5, N-3 → Prostaglandin H3 + H2O + NADP+ | cytoplasm | - | Ptgs1 | -
Prostaglandin-Endoperoxide Synthase | H+ + NADPH + 2 Oxygen + 8.67019 prot_Q9D1E6 + Timnodonic Acid C20:5, N-3 → Prostaglandin H3 + H2O + NADP+ | cytoplasm | - | Tbcb | -
Long-Chain-Fatty-Acid Coenzyme A Ligase | ATP [endoplasmic_reticulum] + CoA [endoplasmic_reticulum] + Dodecanoic Acid [endoplasmic_reticulum] + 1.50764 prot_Q9QUJ7 [cytoplasm] → AMP [endoplasmic_reticulum] + Lauroyl Coenzyme A [endoplasmic_reticulum] + Diphosphate [endoplasmic_reticulum] | several | - | Acsl4 | -
Long-Chain-Fatty-Acid Coenzyme A Ligase | ATP [endoplasmic_reticulum] + CoA [endoplasmic_reticulum] + Dodecanoic Acid [endoplasmic_reticulum] + 386.645 prot_D3YZ56 [cytoplasm] → AMP [endoplasmic_reticulum] + Lauroyl Coenzyme A [endoplasmic_reticulum] + Diphosphate [endoplasmic_reticulum] | several | - | Acsbg1 | -
Long-Chain-Fatty-Acid Coenzyme A Ligase | ATP [endoplasmic_reticulum] + CoA [endoplasmic_reticulum] + Dodecanoic Acid [endoplasmic_reticulum] + 14.3669 prot_D3Z4I4 [cytoplasm] → AMP [endoplasmic_reticulum] + Lauroyl Coenzyme A [endoplasmic_reticulum] + Diphosphate [endoplasmic_reticulum] | several | - | Acsl3 | -
Long-Chain-Fatty-Acid Coenzyme A Ligase | ATP [endoplasmic_reticulum] + CoA [endoplasmic_reticulum] + Dodecanoic Acid [endoplasmic_reticulum] + 13.8719 prot_Q2XU92 [cytoplasm] → AMP [endoplasmic_reticulum] + Lauroyl Coenzyme A [endoplasmic_reticulum] + Diphosphate [endoplasmic_reticulum] | several | - | Acsbg2 | -
Long-Chain-Fatty-Acid Coenzyme A Ligase | ATP [endoplasmic_reticulum] + CoA [endoplasmic_reticulum] + Dodecanoic Acid [endoplasmic_reticulum] + 5.5421 prot_O35488 [cytoplasm] → AMP [endoplasmic_reticulum] + Lauroyl Coenzyme A [endoplasmic_reticulum] + Diphosphate [endoplasmic_reticulum] | several | - | Slc27a2 | -
Long-Chain-Fatty-Acid Coenzyme A Ligase | ATP [endoplasmic_reticulum] + CoA [endoplasmic_reticulum] + Dodecanoic Acid [endoplasmic_reticulum] + 0.00151309 prot_A0A1B0GRS8 [cytoplasm] → AMP [endoplasmic_reticulum] + Lauroyl Coenzyme A [endoplasmic_reticulum] + Diphosphate [endoplasmic_reticulum] | several | - | Acsl1 | -
Long-Chain-Fatty-Acid Coenzyme A Ligase | ATP [endoplasmic_reticulum] + CoA [endoplasmic_reticulum] + Dodecanoic Acid [endoplasmic_reticulum] + 9.34967 prot_B1ARG5 [cytoplasm] → AMP [endoplasmic_reticulum] + Lauroyl Coenzyme A [endoplasmic_reticulum] + Diphosphate [endoplasmic_reticulum] | several | - | Acsl6 | -
Long-Chain-Fatty-Acid Coenzyme A Ligase | ATP [endoplasmic_reticulum] + CoA [endoplasmic_reticulum] + Dodecanoic Acid [endoplasmic_reticulum] + 2457.99 prot_A0A286YCF3 [cytoplasm] → AMP [endoplasmic_reticulum] + Lauroyl Coenzyme A [endoplasmic_reticulum] + Diphosphate [endoplasmic_reticulum] | several | - | Acsl5 | -
Long-Chain-Fatty-Acid Coenzyme A Ligase | Tridecanoic Acid [endoplasmic_reticulum] + ATP [endoplasmic_reticulum] + CoA [endoplasmic_reticulum] + 1.50764 prot_Q9QUJ7 [cytoplasm] → Tridecanoyl Coenzyme A [endoplasmic_reticulum] + AMP [endoplasmic_reticulum] + Diphosphate [endoplasmic_reticulum] | several | - | Acsl4 | -
Long-Chain-Fatty-Acid Coenzyme A Ligase | Tridecanoic Acid [endoplasmic_reticulum] + ATP [endoplasmic_reticulum] + CoA [endoplasmic_reticulum] + 386.645 prot_D3YZ56 [cytoplasm] → Tridecanoyl Coenzyme A [endoplasmic_reticulum] + AMP [endoplasmic_reticulum] + Diphosphate [endoplasmic_reticulum] | several | - | Acsbg1 | -
Long-Chain-Fatty-Acid Coenzyme A Ligase | Tridecanoic Acid [endoplasmic_reticulum] + ATP [endoplasmic_reticulum] + CoA [endoplasmic_reticulum] + 14.3669 prot_D3Z4I4 [cytoplasm] → Tridecanoyl Coenzyme A [endoplasmic_reticulum] + AMP [endoplasmic_reticulum] + Diphosphate [endoplasmic_reticulum] | several | - | Acsl3 | -
Long-Chain-Fatty-Acid Coenzyme A Ligase | Tridecanoic Acid [endoplasmic_reticulum] + ATP [endoplasmic_reticulum] + CoA [endoplasmic_reticulum] + 13.64 prot_Q2XU92 [cytoplasm] → Tridecanoyl Coenzyme A [endoplasmic_reticulum] + AMP [endoplasmic_reticulum] + Diphosphate [endoplasmic_reticulum] | several | - | Acsbg2 | -
Long-Chain-Fatty-Acid Coenzyme A Ligase | Tridecanoic Acid [endoplasmic_reticulum] + ATP [endoplasmic_reticulum] + CoA [endoplasmic_reticulum] + 5.5421 prot_O35488 [cytoplasm] → Tridecanoyl Coenzyme A [endoplasmic_reticulum] + AMP [endoplasmic_reticulum] + Diphosphate [endoplasmic_reticulum] | several | - | Slc27a2 | -
Long-Chain-Fatty-Acid Coenzyme A Ligase | Tridecanoic Acid [endoplasmic_reticulum] + ATP [endoplasmic_reticulum] + CoA [endoplasmic_reticulum] + 0.00151309 prot_A0A1B0GRS8 [cytoplasm] → Tridecanoyl Coenzyme A [endoplasmic_reticulum] + AMP [endoplasmic_reticulum] + Diphosphate [endoplasmic_reticulum] | several | - | Acsl1 | -
Long-Chain-Fatty-Acid Coenzyme A Ligase | Tridecanoic Acid [endoplasmic_reticulum] + ATP [endoplasmic_reticulum] + CoA [endoplasmic_reticulum] + 9.34967 prot_B1ARG5 [cytoplasm] → Tridecanoyl Coenzyme A [endoplasmic_reticulum] + AMP [endoplasmic_reticulum] + Diphosphate [endoplasmic_reticulum] | several | - | Acsl6 | -
Long-Chain-Fatty-Acid Coenzyme A Ligase | Tridecanoic Acid [endoplasmic_reticulum] + ATP [endoplasmic_reticulum] + CoA [endoplasmic_reticulum] + 2457.99 prot_A0A286YCF3 [cytoplasm] → Tridecanoyl Coenzyme A [endoplasmic_reticulum] + AMP [endoplasmic_reticulum] + Diphosphate [endoplasmic_reticulum] | several | - | Acsl5 | -
Long-Chain-Fatty-Acid Coenzyme A Ligase | ATP [endoplasmic_reticulum] + CoA [endoplasmic_reticulum] + 1.50764 prot_Q9QUJ7 [cytoplasm] + Tetradecanoic Acid [endoplasmic_reticulum] → AMP [endoplasmic_reticulum] + Diphosphate [endoplasmic_reticulum] + Myristoyl Coenzyme A [endoplasmic_reticulum] | several | - | Acsl4 | -
Long-Chain-Fatty-Acid Coenzyme A Ligase | ATP [endoplasmic_reticulum] + CoA [endoplasmic_reticulum] + 386.645 prot_D3YZ56 [cytoplasm] + Tetradecanoic Acid [endoplasmic_reticulum] → AMP [endoplasmic_reticulum] + Diphosphate [endoplasmic_reticulum] + Myristoyl Coenzyme A [endoplasmic_reticulum] | several | - | Acsbg1 | -
Long-Chain-Fatty-Acid Coenzyme A Ligase | ATP [endoplasmic_reticulum] + CoA [endoplasmic_reticulum] + 14.3669 prot_D3Z4I4 [cytoplasm] + Tetradecanoic Acid [endoplasmic_reticulum] → AMP [endoplasmic_reticulum] + Diphosphate [endoplasmic_reticulum] + Myristoyl Coenzyme A [endoplasmic_reticulum] | several | - | Acsl3 | -
Long-Chain-Fatty-Acid Coenzyme A Ligase | ATP [endoplasmic_reticulum] + CoA [endoplasmic_reticulum] + 13.1483 prot_Q2XU92 [cytoplasm] + Tetradecanoic Acid [endoplasmic_reticulum] → AMP [endoplasmic_reticulum] + Diphosphate [endoplasmic_reticulum] + Myristoyl Coenzyme A [endoplasmic_reticulum] | several | - | Acsbg2 | -
Long-Chain-Fatty-Acid Coenzyme A Ligase | ATP [endoplasmic_reticulum] + CoA [endoplasmic_reticulum] + 5.5421 prot_O35488 [cytoplasm] + Tetradecanoic Acid [endoplasmic_reticulum] → AMP [endoplasmic_reticulum] + Diphosphate [endoplasmic_reticulum] + Myristoyl Coenzyme A [endoplasmic_reticulum] | several | - | Slc27a2 | -
Long-Chain-Fatty-Acid Coenzyme A Ligase | ATP [endoplasmic_reticulum] + CoA [endoplasmic_reticulum] + 0.00151309 prot_A0A1B0GRS8 [cytoplasm] + Tetradecanoic Acid [endoplasmic_reticulum] → AMP [endoplasmic_reticulum] + Diphosphate [endoplasmic_reticulum] + Myristoyl Coenzyme A [endoplasmic_reticulum] | several | - | Acsl1 | -
Long-Chain-Fatty-Acid Coenzyme A Ligase | ATP [endoplasmic_reticulum] + CoA [endoplasmic_reticulum] + 9.34967 prot_B1ARG5 [cytoplasm] + Tetradecanoic Acid [endoplasmic_reticulum] → AMP [endoplasmic_reticulum] + Diphosphate [endoplasmic_reticulum] + Myristoyl Coenzyme A [endoplasmic_reticulum] | several | - | Acsl6 | -
Long-Chain-Fatty-Acid Coenzyme A Ligase | ATP [endoplasmic_reticulum] + CoA [endoplasmic_reticulum] + 2457.99 prot_A0A286YCF3 [cytoplasm] + Tetradecanoic Acid [endoplasmic_reticulum] → AMP [endoplasmic_reticulum] + Diphosphate [endoplasmic_reticulum] + Myristoyl Coenzyme A [endoplasmic_reticulum] | several | - | Acsl5 | -
Long-Chain-Fatty-Acid Coenzyme A Ligase | 5Z-Tetradecenoic Acid [endoplasmic_reticulum] + ATP [endoplasmic_reticulum] + CoA [endoplasmic_reticulum] + 1.50764 prot_Q9QUJ7 [cytoplasm] → 5Z-Tetradecenoyl Coenzyme A [endoplasmic_reticulum] + AMP [endoplasmic_reticulum] + Diphosphate [endoplasmic_reticulum] | several | - | Acsl4 | -
Long-Chain-Fatty-Acid Coenzyme A Ligase | 5Z-Tetradecenoic Acid [endoplasmic_reticulum] + ATP [endoplasmic_reticulum] + CoA [endoplasmic_reticulum] + 386.645 prot_D3YZ56 [cytoplasm] → 5Z-Tetradecenoyl Coenzyme A [endoplasmic_reticulum] + AMP [endoplasmic_reticulum] + Diphosphate [endoplasmic_reticulum] | several | - | Acsbg1 | -
Long-Chain-Fatty-Acid Coenzyme A Ligase | 5Z-Tetradecenoic Acid [endoplasmic_reticulum] + ATP [endoplasmic_reticulum] + CoA [endoplasmic_reticulum] + 14.3669 prot_D3Z4I4 [cytoplasm] → 5Z-Tetradecenoyl Coenzyme A [endoplasmic_reticulum] + AMP [endoplasmic_reticulum] + Diphosphate [endoplasmic_reticulum] | several | - | Acsl3 | -
Long-Chain-Fatty-Acid Coenzyme A Ligase | 5Z-Tetradecenoic Acid [endoplasmic_reticulum] + ATP [endoplasmic_reticulum] + CoA [endoplasmic_reticulum] + 8.90564 prot_Q2XU92 [cytoplasm] → 5Z-Tetradecenoyl Coenzyme A [endoplasmic_reticulum] + AMP [endoplasmic_reticulum] + Diphosphate [endoplasmic_reticulum] | several | - | Acsbg2 | -
Long-Chain-Fatty-Acid Coenzyme A Ligase | 5Z-Tetradecenoic Acid [endoplasmic_reticulum] + ATP [endoplasmic_reticulum] + CoA [endoplasmic_reticulum] + 5.5421 prot_O35488 [cytoplasm] → 5Z-Tetradecenoyl Coenzyme A [endoplasmic_reticulum] + AMP [endoplasmic_reticulum] + Diphosphate [endoplasmic_reticulum] | several | - | Slc27a2 | -
Long-Chain-Fatty-Acid Coenzyme A Ligase | 5Z-Tetradecenoic Acid [endoplasmic_reticulum] + ATP [endoplasmic_reticulum] + CoA [endoplasmic_reticulum] + 0.00151309 prot_A0A1B0GRS8 [cytoplasm] → 5Z-Tetradecenoyl Coenzyme A [endoplasmic_reticulum] + AMP [endoplasmic_reticulum] + Diphosphate [endoplasmic_reticulum] | several | - | Acsl1 | -
Long-Chain-Fatty-Acid Coenzyme A Ligase | 5Z-Tetradecenoic Acid [endoplasmic_reticulum] + ATP [endoplasmic_reticulum] + CoA [endoplasmic_reticulum] + 9.34967 prot_B1ARG5 [cytoplasm] → 5Z-Tetradecenoyl Coenzyme A [endoplasmic_reticulum] + AMP [endoplasmic_reticulum] + Diphosphate [endoplasmic_reticulum] | several | - | Acsl6 | -
Long-Chain-Fatty-Acid Coenzyme A Ligase | 5Z-Tetradecenoic Acid [endoplasmic_reticulum] + ATP [endoplasmic_reticulum] + CoA [endoplasmic_reticulum] + 2457.99 prot_A0A286YCF3 [cytoplasm] → 5Z-Tetradecenoyl Coenzyme A [endoplasmic_reticulum] + AMP [endoplasmic_reticulum] + Diphosphate [endoplasmic_reticulum] | several | - | Acsl5 | -
Long-Chain-Fatty-Acid Coenzyme A Ligase | ATP [endoplasmic_reticulum] + CoA [endoplasmic_reticulum] + 1.50764 prot_Q9QUJ7 [cytoplasm] + 9E-Tetradecenoic Acid (N-C14:1) [endoplasmic_reticulum] → 9E-Tetradecenoyl Coenzyme A [endoplasmic_reticulum] + AMP [endoplasmic_reticulum] + Diphosphate [endoplasmic_reticulum] | several | - | Acsl4 | -
Long-Chain-Fatty-Acid Coenzyme A Ligase | ATP [endoplasmic_reticulum] + CoA [endoplasmic_reticulum] + 386.645 prot_D3YZ56 [cytoplasm] + 9E-Tetradecenoic Acid (N-C14:1) [endoplasmic_reticulum] → 9E-Tetradecenoyl Coenzyme A [endoplasmic_reticulum] + AMP [endoplasmic_reticulum] + Diphosphate [endoplasmic_reticulum] | several | - | Acsbg1 | -
Long-Chain-Fatty-Acid Coenzyme A Ligase | ATP [endoplasmic_reticulum] + CoA [endoplasmic_reticulum] + 14.3669 prot_D3Z4I4 [cytoplasm] + 9E-Tetradecenoic Acid (N-C14:1) [endoplasmic_reticulum] → 9E-Tetradecenoyl Coenzyme A [endoplasmic_reticulum] + AMP [endoplasmic_reticulum] + Diphosphate [endoplasmic_reticulum] | several | - | Acsl3 | -
Long-Chain-Fatty-Acid Coenzyme A Ligase | ATP [endoplasmic_reticulum] + CoA [endoplasmic_reticulum] + 18.044 prot_Q2XU92 [cytoplasm] + 9E-Tetradecenoic Acid (N-C14:1) [endoplasmic_reticulum] → 9E-Tetradecenoyl Coenzyme A [endoplasmic_reticulum] + AMP [endoplasmic_reticulum] + Diphosphate [endoplasmic_reticulum] | several | - | Acsbg2 | -
Long-Chain-Fatty-Acid Coenzyme A Ligase | ATP [endoplasmic_reticulum] + CoA [endoplasmic_reticulum] + 5.5421 prot_O35488 [cytoplasm] + 9E-Tetradecenoic Acid (N-C14:1) [endoplasmic_reticulum] → 9E-Tetradecenoyl Coenzyme A [endoplasmic_reticulum] + AMP [endoplasmic_reticulum] + Diphosphate [endoplasmic_reticulum] | several | - | Slc27a2 | -
Long-Chain-Fatty-Acid Coenzyme A Ligase | ATP [endoplasmic_reticulum] + CoA [endoplasmic_reticulum] + 0.00151309 prot_A0A1B0GRS8 [cytoplasm] + 9E-Tetradecenoic Acid (N-C14:1) [endoplasmic_reticulum] → 9E-Tetradecenoyl Coenzyme A [endoplasmic_reticulum] + AMP [endoplasmic_reticulum] + Diphosphate [endoplasmic_reticulum] | several | - | Acsl1 | -
Long-Chain-Fatty-Acid Coenzyme A Ligase | ATP [endoplasmic_reticulum] + CoA [endoplasmic_reticulum] + 9.34967 prot_B1ARG5 [cytoplasm] + 9E-Tetradecenoic Acid (N-C14:1) [endoplasmic_reticulum] → 9E-Tetradecenoyl Coenzyme A [endoplasmic_reticulum] + AMP [endoplasmic_reticulum] + Diphosphate [endoplasmic_reticulum] | several | - | Acsl6 | -
Long-Chain-Fatty-Acid Coenzyme A Ligase | ATP [endoplasmic_reticulum] + CoA [endoplasmic_reticulum] + 2457.99 prot_A0A286YCF3 [cytoplasm] + 9E-Tetradecenoic Acid (N-C14:1) [endoplasmic_reticulum] → 9E-Tetradecenoyl Coenzyme A [endoplasmic_reticulum] + AMP [endoplasmic_reticulum] + Diphosphate [endoplasmic_reticulum] | several | - | Acsl5 | -
Long-Chain-Fatty-Acid Coenzyme A Ligase | 7Z-Tetradecenoic Acid [endoplasmic_reticulum] + ATP [endoplasmic_reticulum] + CoA [endoplasmic_reticulum] + 1.50764 prot_Q9QUJ7 [cytoplasm] → Cis-Myrist-7-Enoyl Coenzyme A [endoplasmic_reticulum] + AMP [endoplasmic_reticulum] + Diphosphate [endoplasmic_reticulum] | several | - | Acsl4 | -
Long-Chain-Fatty-Acid Coenzyme A Ligase | 7Z-Tetradecenoic Acid [endoplasmic_reticulum] + ATP [endoplasmic_reticulum] + CoA [endoplasmic_reticulum] + 386.645 prot_D3YZ56 [cytoplasm] → Cis-Myrist-7-Enoyl Coenzyme A [endoplasmic_reticulum] + AMP [endoplasmic_reticulum] + Diphosphate [endoplasmic_reticulum] | several | - | Acsbg1 | -
Long-Chain-Fatty-Acid Coenzyme A Ligase | 7Z-Tetradecenoic Acid [endoplasmic_reticulum] + ATP [endoplasmic_reticulum] + CoA [endoplasmic_reticulum] + 14.3669 prot_D3Z4I4 [cytoplasm] → Cis-Myrist-7-Enoyl Coenzyme A [endoplasmic_reticulum] + AMP [endoplasmic_reticulum] + Diphosphate [endoplasmic_reticulum] | several | - | Acsl3 | -
Long-Chain-Fatty-Acid Coenzyme A Ligase | 7Z-Tetradecenoic Acid [endoplasmic_reticulum] + ATP [endoplasmic_reticulum] + CoA [endoplasmic_reticulum] + 8.98588 prot_Q2XU92 [cytoplasm] → Cis-Myrist-7-Enoyl Coenzyme A [endoplasmic_reticulum] + AMP [endoplasmic_reticulum] + Diphosphate [endoplasmic_reticulum] | several | - | Acsbg2 | -
Long-Chain-Fatty-Acid Coenzyme A Ligase | 7Z-Tetradecenoic Acid [endoplasmic_reticulum] + ATP [endoplasmic_reticulum] + CoA [endoplasmic_reticulum] + 5.5421 prot_O35488 [cytoplasm] → Cis-Myrist-7-Enoyl Coenzyme A [endoplasmic_reticulum] + AMP [endoplasmic_reticulum] + Diphosphate [endoplasmic_reticulum] | several | - | Slc27a2 | -
Long-Chain-Fatty-Acid Coenzyme A Ligase | 7Z-Tetradecenoic Acid [endoplasmic_reticulum] + ATP [endoplasmic_reticulum] + CoA [endoplasmic_reticulum] + 0.00151309 prot_A0A1B0GRS8 [cytoplasm] → Cis-Myrist-7-Enoyl Coenzyme A [endoplasmic_reticulum] + AMP [endoplasmic_reticulum] + Diphosphate [endoplasmic_reticulum] | several | - | Acsl1 | -
Long-Chain-Fatty-Acid Coenzyme A Ligase | 7Z-Tetradecenoic Acid [endoplasmic_reticulum] + ATP [endoplasmic_reticulum] + CoA [endoplasmic_reticulum] + 9.34967 prot_B1ARG5 [cytoplasm] → Cis-Myrist-7-Enoyl Coenzyme A [endoplasmic_reticulum] + AMP [endoplasmic_reticulum] + Diphosphate [endoplasmic_reticulum] | several | - | Acsl6 | -
Long-Chain-Fatty-Acid Coenzyme A Ligase | 7Z-Tetradecenoic Acid [endoplasmic_reticulum] + ATP [endoplasmic_reticulum] + CoA [endoplasmic_reticulum] + 2457.99 prot_A0A286YCF3 [cytoplasm] → Cis-Myrist-7-Enoyl Coenzyme A [endoplasmic_reticulum] + AMP [endoplasmic_reticulum] + Diphosphate [endoplasmic_reticulum] | several | - | Acsl5 | -
Long-Chain-Fatty-Acid Coenzyme A Ligase | ATP [endoplasmic_reticulum] + CoA [endoplasmic_reticulum] + 1.50764 prot_Q9QUJ7 [cytoplasm] + Pentadecanoic Acid [endoplasmic_reticulum] → AMP [endoplasmic_reticulum] + Diphosphate [endoplasmic_reticulum] + Pentadecanoyl Coenzyme A [endoplasmic_reticulum] | several | - | Acsl4 | -
Long-Chain-Fatty-Acid Coenzyme A Ligase | ATP [endoplasmic_reticulum] + CoA [endoplasmic_reticulum] + 386.645 prot_D3YZ56 [cytoplasm] + Pentadecanoic Acid [endoplasmic_reticulum] → AMP [endoplasmic_reticulum] + Diphosphate [endoplasmic_reticulum] + Pentadecanoyl Coenzyme A [endoplasmic_reticulum] | several | - | Acsbg1 | -
Long-Chain-Fatty-Acid Coenzyme A Ligase | ATP [endoplasmic_reticulum] + CoA [endoplasmic_reticulum] + 14.3669 prot_D3Z4I4 [cytoplasm] + Pentadecanoic Acid [endoplasmic_reticulum] → AMP [endoplasmic_reticulum] + Diphosphate [endoplasmic_reticulum] + Pentadecanoyl Coenzyme A [endoplasmic_reticulum] | several | - | Acsl3 | -
Long-Chain-Fatty-Acid Coenzyme A Ligase | ATP [endoplasmic_reticulum] + CoA [endoplasmic_reticulum] + 12.7804 prot_Q2XU92 [cytoplasm] + Pentadecanoic Acid [endoplasmic_reticulum] → AMP [endoplasmic_reticulum] + Diphosphate [endoplasmic_reticulum] + Pentadecanoyl Coenzyme A [endoplasmic_reticulum] | several | - | Acsbg2 | -
Long-Chain-Fatty-Acid Coenzyme A Ligase | ATP [endoplasmic_reticulum] + CoA [endoplasmic_reticulum] + 5.5421 prot_O35488 [cytoplasm] + Pentadecanoic Acid [endoplasmic_reticulum] → AMP [endoplasmic_reticulum] + Diphosphate [endoplasmic_reticulum] + Pentadecanoyl Coenzyme A [endoplasmic_reticulum] | several | - | Slc27a2 | -
Long-Chain-Fatty-Acid Coenzyme A Ligase | ATP [endoplasmic_reticulum] + CoA [endoplasmic_reticulum] + 0.00151309 prot_A0A1B0GRS8 [cytoplasm] + Pentadecanoic Acid [endoplasmic_reticulum] → AMP [endoplasmic_reticulum] + Diphosphate [endoplasmic_reticulum] + Pentadecanoyl Coenzyme A [endoplasmic_reticulum] | several | - | Acsl1 | -
Long-Chain-Fatty-Acid Coenzyme A Ligase | ATP [endoplasmic_reticulum] + CoA [endoplasmic_reticulum] + 9.34967 prot_B1ARG5 [cytoplasm] + Pentadecanoic Acid [endoplasmic_reticulum] → AMP [endoplasmic_reticulum] + Diphosphate [endoplasmic_reticulum] + Pentadecanoyl Coenzyme A [endoplasmic_reticulum] | several | - | Acsl6 | -
Long-Chain-Fatty-Acid Coenzyme A Ligase | ATP [endoplasmic_reticulum] + CoA [endoplasmic_reticulum] + 2457.99 prot_A0A286YCF3 [cytoplasm] + Pentadecanoic Acid [endoplasmic_reticulum] → AMP [endoplasmic_reticulum] + Diphosphate [endoplasmic_reticulum] + Pentadecanoyl Coenzyme A [endoplasmic_reticulum] | several | - | Acsl5 | -
Long-Chain-Fatty-Acid Coenzyme A Ligase | 7Z-Hexadecenoic Acid [endoplasmic_reticulum] + ATP [endoplasmic_reticulum] + CoA [endoplasmic_reticulum] + 1.50764 prot_Q9QUJ7 [cytoplasm] → 7Z-Hexadecenoyl Coenzyme A [endoplasmic_reticulum] + AMP [endoplasmic_reticulum] + Diphosphate [endoplasmic_reticulum] | several | - | Acsl4 | -
Long-Chain-Fatty-Acid Coenzyme A Ligase | 7Z-Hexadecenoic Acid [endoplasmic_reticulum] + ATP [endoplasmic_reticulum] + CoA [endoplasmic_reticulum] + 386.645 prot_D3YZ56 [cytoplasm] → 7Z-Hexadecenoyl Coenzyme A [endoplasmic_reticulum] + AMP [endoplasmic_reticulum] + Diphosphate [endoplasmic_reticulum] | several | - | Acsbg1 | -
Long-Chain-Fatty-Acid Coenzyme A Ligase | 7Z-Hexadecenoic Acid [endoplasmic_reticulum] + ATP [endoplasmic_reticulum] + CoA [endoplasmic_reticulum] + 14.3669 prot_D3Z4I4 [cytoplasm] → 7Z-Hexadecenoyl Coenzyme A [endoplasmic_reticulum] + AMP [endoplasmic_reticulum] + Diphosphate [endoplasmic_reticulum] | several | - | Acsl3 | -
Long-Chain-Fatty-Acid Coenzyme A Ligase | 7Z-Hexadecenoic Acid [endoplasmic_reticulum] + ATP [endoplasmic_reticulum] + CoA [endoplasmic_reticulum] + 8.96209 prot_Q2XU92 [cytoplasm] → 7Z-Hexadecenoyl Coenzyme A [endoplasmic_reticulum] + AMP [endoplasmic_reticulum] + Diphosphate [endoplasmic_reticulum] | several | - | Acsbg2 | -
Long-Chain-Fatty-Acid Coenzyme A Ligase | 7Z-Hexadecenoic Acid [endoplasmic_reticulum] + ATP [endoplasmic_reticulum] + CoA [endoplasmic_reticulum] + 5.5421 prot_O35488 [cytoplasm] → 7Z-Hexadecenoyl Coenzyme A [endoplasmic_reticulum] + AMP [endoplasmic_reticulum] + Diphosphate [endoplasmic_reticulum] | several | - | Slc27a2 | -
Long-Chain-Fatty-Acid Coenzyme A Ligase | 7Z-Hexadecenoic Acid [endoplasmic_reticulum] + ATP [endoplasmic_reticulum] + CoA [endoplasmic_reticulum] + 0.00151309 prot_A0A1B0GRS8 [cytoplasm] → 7Z-Hexadecenoyl Coenzyme A [endoplasmic_reticulum] + AMP [endoplasmic_reticulum] + Diphosphate [endoplasmic_reticulum] | several | - | Acsl1 | -
Long-Chain-Fatty-Acid Coenzyme A Ligase | 7Z-Hexadecenoic Acid [endoplasmic_reticulum] + ATP [endoplasmic_reticulum] + CoA [endoplasmic_reticulum] + 9.34967 prot_B1ARG5 [cytoplasm] → 7Z-Hexadecenoyl Coenzyme A [endoplasmic_reticulum] + AMP [endoplasmic_reticulum] + Diphosphate [endoplasmic_reticulum] | several | - | Acsl6 | -
Long-Chain-Fatty-Acid Coenzyme A Ligase | 7Z-Hexadecenoic Acid [endoplasmic_reticulum] + ATP [endoplasmic_reticulum] + CoA [endoplasmic_reticulum] + 2457.99 prot_A0A286YCF3 [cytoplasm] → 7Z-Hexadecenoyl Coenzyme A [endoplasmic_reticulum] + AMP [endoplasmic_reticulum] + Diphosphate [endoplasmic_reticulum] | several | - | Acsl5 | -
Long-Chain-Fatty-Acid Coenzyme A Ligase | ATP [endoplasmic_reticulum] + CoA [endoplasmic_reticulum] + Margaric Acid [endoplasmic_reticulum] + 1.50764 prot_Q9QUJ7 [cytoplasm] → AMP [endoplasmic_reticulum] + Heptadecanoyl Coenzyme A [endoplasmic_reticulum] + Diphosphate [endoplasmic_reticulum] | several | - | Acsl4 | -
Long-Chain-Fatty-Acid Coenzyme A Ligase | ATP [endoplasmic_reticulum] + CoA [endoplasmic_reticulum] + Margaric Acid [endoplasmic_reticulum] + 386.645 prot_D3YZ56 [cytoplasm] → AMP [endoplasmic_reticulum] + Heptadecanoyl Coenzyme A [endoplasmic_reticulum] + Diphosphate [endoplasmic_reticulum] | several | - | Acsbg1 | -
Long-Chain-Fatty-Acid Coenzyme A Ligase | ATP [endoplasmic_reticulum] + CoA [endoplasmic_reticulum] + Margaric Acid [endoplasmic_reticulum] + 14.3669 prot_D3Z4I4 [cytoplasm] → AMP [endoplasmic_reticulum] + Heptadecanoyl Coenzyme A [endoplasmic_reticulum] + Diphosphate [endoplasmic_reticulum] | several | - | Acsl3 | -
Long-Chain-Fatty-Acid Coenzyme A Ligase | ATP [endoplasmic_reticulum] + CoA [endoplasmic_reticulum] + Margaric Acid [endoplasmic_reticulum] + 12.1953 prot_Q2XU92 [cytoplasm] → AMP [endoplasmic_reticulum] + Heptadecanoyl Coenzyme A [endoplasmic_reticulum] + Diphosphate [endoplasmic_reticulum] | several | - | Acsbg2 | -
Long-Chain-Fatty-Acid Coenzyme A Ligase | ATP [endoplasmic_reticulum] + CoA [endoplasmic_reticulum] + Margaric Acid [endoplasmic_reticulum] + 5.5421 prot_O35488 [cytoplasm] → AMP [endoplasmic_reticulum] + Heptadecanoyl Coenzyme A [endoplasmic_reticulum] + Diphosphate [endoplasmic_reticulum] | several | - | Slc27a2 | -
Long-Chain-Fatty-Acid Coenzyme A Ligase | ATP [endoplasmic_reticulum] + CoA [endoplasmic_reticulum] + Margaric Acid [endoplasmic_reticulum] + 0.00151309 prot_A0A1B0GRS8 [cytoplasm] → AMP [endoplasmic_reticulum] + Heptadecanoyl Coenzyme A [endoplasmic_reticulum] + Diphosphate [endoplasmic_reticulum] | several | - | Acsl1 | -
Long-Chain-Fatty-Acid Coenzyme A Ligase | ATP [endoplasmic_reticulum] + CoA [endoplasmic_reticulum] + Margaric Acid [endoplasmic_reticulum] + 9.34967 prot_B1ARG5 [cytoplasm] → AMP [endoplasmic_reticulum] + Heptadecanoyl Coenzyme A [endoplasmic_reticulum] + Diphosphate [endoplasmic_reticulum] | several | - | Acsl6 | -
Long-Chain-Fatty-Acid Coenzyme A Ligase | ATP [endoplasmic_reticulum] + CoA [endoplasmic_reticulum] + Margaric Acid [endoplasmic_reticulum] + 2457.99 prot_A0A286YCF3 [cytoplasm] → AMP [endoplasmic_reticulum] + Heptadecanoyl Coenzyme A [endoplasmic_reticulum] + Diphosphate [endoplasmic_reticulum] | several | - | Acsl5 | -